Alternate Carbon Metabolism in an organism or community that the file does not name
Subsystem of SRR9220065.asm1 (Gibbons-Lab/2021_microbiome_course_data), a genome-scale metabolic model of an organism or community that the file does not name. It holds 211 reactions and 264 genes.
The model file names no subsystems; reactions are grouped by the subsystem or pathway that their identifiers have in BiGG, VMH, KEGG or MetaCyc, so a group may be only a fragment of its pathway.

reaction | equation | compartment | EC | gene rule | PMID
S-Propane-1,2-diol facilitated transport | (S)-Propane-1,2-diol [extracellular space] <-> (S)-Propane-1,2-diol [cytosol] | several | - | k141_651_77 | -
Lacaldehyde reductase (S-propane-1,2-diol forming) | H+ + L-Lactaldehyde + Nicotinamide adenine dinucleotide - reduced <-> (S)-Propane-1,2-diol + Nicotinamide adenine dinucleotide | cytosol | 1.1.1.77 | k141_361_133 or k141_643_23 | -
1,3-propanediol dehydrogenase | 3-Hydroxypropanal + H+ + Nicotinamide adenine dinucleotide phosphate - reduced <-> 1,3-Propanediol + Nicotinamide adenine dinucleotide phosphate | cytosol | - | k141_667_105 | -
2-dehydro-D-gluconate reductase (NADH) | 2-Dehydro-D-gluconate + H+ + Nicotinamide adenine dinucleotide - reduced -> D-Gluconate + Nicotinamide adenine dinucleotide | cytosol | - | k141_528_6 | -
5-keto-D-gluconate 5-reductase | D-Gluconate + Nicotinamide adenine dinucleotide <-> 5-Dehydro-D-gluconate + H+ + Nicotinamide adenine dinucleotide - reduced | cytosol | - | k141_493_35 or k141_643_49 | -
5-dehydro-D-gluconate reductase | 5-Dehydro-D-gluconate + H+ + Nicotinamide adenine dinucleotide phosphate - reduced -> D-Gluconate + Nicotinamide adenine dinucleotide phosphate | cytosol | 1.1.1.69 | k141_643_49 | -
Gluconokinase | ATP + D-Gluconate -> 6-Phospho-D-gluconate + ADP + H+ | cytosol | 2.7.1.12 | k141_287_83 or k141_643_47 | -
Phosphogluconate phosphatase | 6-Phospho-D-gluconate + H2O -> D-Gluconate + Phosphate | cytosol | - | k141_499_159 or k141_643_133 | -
L-idonate 5-dehydrogenase | 5-Dehydro-D-gluconate + H+ + Nicotinamide adenine dinucleotide - reduced <-> L-Idonate + Nicotinamide adenine dinucleotide | cytosol | 1.1.1.264, 1.1.1.366 | - | -
2-dehydro-D-gluconate reductase (NADPH) | 2-Dehydro-D-gluconate + H+ + Nicotinamide adenine dinucleotide phosphate - reduced -> D-Gluconate + Nicotinamide adenine dinucleotide phosphate | cytosol | 1.1.1.215 | k141_528_6 | -
2hh24dd hydratase | 2-Hydroxyhepta-2-4-dienedioate + H2O -> 2,4-Dihydroxyhept-2-enedioate | cytosol | - | k141_338_238 | -
2,4-dihydroxyhept-2-ene-1,7-dioic acid aldolase | 2,4-Dihydroxyhept-2-enedioate -> Pyruvate + Succinic semialdehyde | cytosol | 4.1.2.52 | k141_338_239 | -
2-dehydro-3-deoxy-6-phosphogalactonate aldolase | 2-Dehydro-3-deoxy-D-galactonate 6-phosphate <-> Glyceraldehyde 3-phosphate + Pyruvate | cytosol | 4.1.2.21, 4.1.2.55 | k141_499_138 | -
Glyceraldehyde-3-phosphate phosphatase | Glyceraldehyde 3-phosphate + H2O -> D-Glyceraldehyde + Phosphate | cytosol | - | k141_733_22 | -
Alcohol dehydrogenase (glycerol) | D-Glyceraldehyde + H+ + Nicotinamide adenine dinucleotide - reduced <-> Glycerol + Nicotinamide adenine dinucleotide | cytosol | 1.1.1.21, 1.1.1.72 | k141_160_22 or k141_230_16 or k141_252_27 or k141_320_43 or k141_361_133 or k141_499_35 or k141_499_36 or k141_667_105 | -
Glycerol dehydrogenase | Glycerol + Nicotinamide adenine dinucleotide -> Dihydroxyacetone + H+ + Nicotinamide adenine dinucleotide - reduced | cytosol | 1.1.1.6 | k141_36_25 or k141_476_49 | -
Dihydroxyacetone phosphotransferase | Dihydroxyacetone + Phosphoenolpyruvate -> Dihydroxyacetone phosphate + Pyruvate | cytosol | 2.7.1.121 | (k141_692_17 and k141_692_18) or (k141_320_168 and k141_692_17 and k141_692_18) or (k141_320_168 and k141_320_169 and k141_692_17 and k141_692_18 and k141_692_19) | -
Alkaline phosphatase | Dihydroxyacetone phosphate + H2O -> Dihydroxyacetone + Phosphate | cytosol | 3.1.3.1, 3.1.3.2 | k141_361_113 or k141_643_133 | -
L-fuculose 1-phosphate aldolase | L-Fuculose 1-phosphate <-> Dihydroxyacetone phosphate + L-Lactaldehyde | cytosol | 4.1.2.17 | k141_643_22 or k141_643_87 or k141_797_91 | -
Glycerol-3-phosphate dehydrogenase (NADP) | Glycerol 3-phosphate + Nicotinamide adenine dinucleotide phosphate <-> Dihydroxyacetone phosphate + H+ + Nicotinamide adenine dinucleotide phosphate - reduced | cytosol | 1.1.1.94 | k141_499_55 | -
Rhamnulose-1-phosphate aldolase | L-Rhamnulose 1-phosphate <-> Dihydroxyacetone phosphate + L-Lactaldehyde | cytosol | 4.1.2.19 | k141_651_52 or k141_651_54 | -
Tagatose-bisphosphate aldolase | D-Tagatose 1,6-biphosphate <-> Dihydroxyacetone phosphate + Glyceraldehyde 3-phosphate | cytosol | 4.1.2.40 | k141_252_135 or (k141_252_135 and k141_252_142) or (k141_252_142 and k141_252_19) or (k141_252_19 and k141_733_411) or (k141_733_411 and k141_733_412) | -
Lactaldehyde dehydrogenase | H2O + L-Lactaldehyde + Nicotinamide adenine dinucleotide -> 2 H+ + L-Lactate + Nicotinamide adenine dinucleotide - reduced | cytosol | 1.2.1.22 | k141_160_144 or k141_160_168 or k141_160_88 or k141_320_139 or k141_361_180 or k141_499_35 | -
Lacaldehyde reductase (S-propane-1,2-diol forming) | H+ + L-Lactaldehyde + Nicotinamide adenine dinucleotide phosphate - reduced -> (S)-Propane-1,2-diol + Nicotinamide adenine dinucleotide phosphate | cytosol | - | k141_361_163 | -
Methylisocitrate lyase | Methylisocitrate <-> Pyruvate + Succinate | cytosol | 4.1.3.30 | k141_361_157 or k141_797_320 | -
3-oxoacid CoA-transferase (Succinyl-CoA: 3-methylbutanoate) | 3-Methylbutanoic acid + Succinyl-CoA <-> Isovaleryl-CoA + Succinate | cytosol | - | k141_493_122 | -
3-Methylbutanoyl-CoA:(acceptor) 2,3-oxidoreductase | Flavin adenine dinucleotide oxidized + Isovaleryl-CoA <-> 3-Methylbut-2-enoyl-CoA + Flavin adenine dinucleotide reduced | cytosol | 1.3.8.4, 1.3.8.7, 1.3.99.10 | k141_338_149 | -
Propanoyl-CoA: succinate CoA-transferase | Propanoyl-CoA + Succinate -> Propionate (n-C3:0) + Succinyl-CoA | cytosol | 2.8.3.1 | k141_493_122 | -
Acetate-CoA ligase (ADP-forming) | ATP + Coenzyme A + Propionate (n-C3:0) -> ADP + Phosphate + Propanoyl-CoA | cytosol | 6.2.1.13 | k141_361_154 or k141_797_231 | -
2-methylcitrate synthase | H2O + Oxaloacetate + Propanoyl-CoA -> 2-Methylcitrate + Coenzyme A + H+ | cytosol | 2.3.3.5 | k141_361_156 | -
2-methylcitrate dehydratase | 2-Methylcitrate -> Cis-2-Methylaconitate + H2O | cytosol | 4.2.1.79 | k141_361_155 | -
2-methylisocitrate dehydratase | Cis-2-Methylaconitate + H2O <-> Methylisocitrate | cytosol | 4.2.1.99 | k141_160_63 or k141_338_75 or k141_692_453 | -
Propanoyl-CoA:NADP+ 2-oxidoreductase | Nicotinamide adenine dinucleotide phosphate + Propanoyl-CoA <-> H+ + Nicotinamide adenine dinucleotide phosphate - reduced + Propenoyl-CoA | cytosol | 1.3.1.-, 1.3.1.84 | k141_252_27 | -
Phosphate acetyltransferase | Phosphate + Propanoyl-CoA -> Coenzyme A + Propanoyl phosphate | cytosol | 2.3.1.222, 2.3.1.8 | k141_320_131 or k141_733_605 | -
Propionate kinase | ADP + Propanoyl phosphate <-> ATP + Propionate (n-C3:0) | cytosol | 2.7.2.15 | k141_601_4 or k141_667_6 or k141_733_208 or k141_733_604 | -
Methylmalonyl-CoA mutase | Succinyl-CoA -> (S)-Methylmalonyl-CoA | cytosol | - | k141_493_119 | -
Methylmalonyl-CoA decarboxylase | H+ + (S)-Methylmalonyl-CoA -> CO2 + Propanoyl-CoA | cytosol | 4.1.1.41, 4.1.1.9 | k141_493_121 | -
Methylmalonyl-CoA epimerase | (R)-Methylmalonyl-CoA <-> (S)-Methylmalonyl-CoA | cytosol | 5.1.99.1 | - | -
Methylmalonyl-CoA mutase | Succinyl-CoA -> (R)-Methylmalonyl-CoA | cytosol | 5.4.99.2 | k141_493_119 | -
Glycerol kinase | ATP + Glycerol -> ADP + Glycerol 3-phosphate + H+ | cytosol | 2.7.1.30 | k141_643_19 or k141_643_47 or k141_651_76 | -
Glycerol-3-phosphatase | Glycerol 3-phosphate + H2O -> Glycerol + Phosphate | cytosol | 3.1.3.2, 3.1.3.21 | k141_476_113 or k141_692_399 or k141_733_601 | -
3-hydroxycinnamate hydroxylase | 3-hydroxycinnamic acid + H+ + Nicotinamide adenine dinucleotide - reduced + O2 -> 2,3-dihydroxicinnamic acid + H2O + Nicotinamide adenine dinucleotide | cytosol | 1.14.13.127 | k141_361_142 | -
2,3-dihydroxycinnamate 1,2-dioxygenase | 2,3-dihydroxicinnamic acid + O2 -> H+ + 2-hydroxy-6-ketononatrienedioate | cytosol | 1.13.11.16 | k141_361_141 | -
2-hydroxy-6-ketononotrienedioate hydrolase | H2O + 2-hydroxy-6-ketononatrienedioate -> Fumarate + H+ + 2-Oxopent-4-enoate | cytosol | 3.7.1.14 | k141_361_140 | -
2-oxopent-4-enoate hydratase | H2O + 2-Oxopent-4-enoate -> 4-Hydroxy-2-oxopentanoate | cytosol | 4.2.1.80 | k141_338_238 or k141_361_139 | -
4-hydroxy-2-oxopentanoate aldolase | 4-Hydroxy-2-oxopentanoate -> Acetaldehyde + Pyruvate | cytosol | 4.1.2.n4, 4.1.3.39 | k141_361_137 | -
Aldehyde dehydrogenase (acetaldehyde, NAD) | Acetaldehyde + H2O + Nicotinamide adenine dinucleotide -> Acetate + 2 H+ + Nicotinamide adenine dinucleotide - reduced | cytosol | 1.2.1.3, 1.2.1.5 | k141_160_144 or k141_160_88 or k141_320_139 or k141_361_180 or k141_499_35 or k141_643_161 or k141_733_42 | -
Aldehyde dehydrogenase (acetaldehyde, NADP) | Acetaldehyde + H2O + Nicotinamide adenine dinucleotide phosphate -> Acetate + 2 H+ + Nicotinamide adenine dinucleotide phosphate - reduced | cytosol | 1.2.1.-, 1.2.1.4, 1.2.1.5 | k141_160_144 or k141_320_139 or k141_361_180 or k141_361_4 or k141_499_35 or k141_667_105 or k141_667_111 or k141_733_42 or k141_797_22 | -
3-(3-hydroxy-phenyl)propionate hydroxylase | 3-(3-hydroxy-phenyl)propionate + H+ + Nicotinamide adenine dinucleotide - reduced + O2 -> 3-(2,3-Dihydroxyphenyl)propanoate + H2O + Nicotinamide adenine dinucleotide | cytosol | 1.14.13.127 | k141_361_142 | -
2,3-dihydroxypheylpropionate 1,2-dioxygenase | 3-(2,3-Dihydroxyphenyl)propanoate + O2 -> H+ + 2-Hydroxy-6-oxonona-2,4-diene-1,9-dioate | cytosol | 1.13.11.16 | k141_361_141 | -
2-hydroxy-6-ketonona-2,4-dienedioic acid hydrolase | H2O + 2-Hydroxy-6-oxonona-2,4-diene-1,9-dioate -> H+ + 2-Oxopent-4-enoate + Succinate | cytosol | 3.7.1.14 | k141_361_140 | -
Alpha-amylase | 1,4-alpha-D-glucan -> Maltohexaose | cytosol | - | k141_733_234 | -
Amylomaltase (maltohexaose) | Maltose + Maltohexaose -> D-Glucose + Maltoheptaose | cytosol | 2.4.1.25 | k141_287_105 | -
Xylose isomerase | D-Glucose <-> D-Fructose | cytosol | 5.3.1.5 | k141_499_8 | -
Hexokinase (D-fructose:ATP) | ATP + D-Fructose -> ADP + D-Fructose 6-phosphate + H+ | cytosol | 2.7.1.1, 2.7.1.4 | k141_361_102 or k141_733_482 or k141_733_656 or k141_744_14 | -
D-fructose 6-phosphate phosphatase | D-Fructose 6-phosphate + H2O -> D-Fructose + Phosphate | cytosol | - | k141_499_142 or k141_643_133 or k141_65_51 or k141_692_399 or k141_733_601 | -
Mannitol-1-phosphate 5-dehydrogenase | D-Mannitol 1-phosphate + Nicotinamide adenine dinucleotide <-> D-Fructose 6-phosphate + H+ + Nicotinamide adenine dinucleotide - reduced | cytosol | 1.1.1.17 | k141_499_43 | -
Mannose-6-phosphate isomerase | D-Mannose 6-phosphate <-> D-Fructose 6-phosphate | cytosol | 5.3.1.8 | k141_598_96 or k141_733_313 or k141_733_329 | -
Sorbitol-6-phosphate dehydrogenase | Nicotinamide adenine dinucleotide + D-Sorbitol 6-phosphate <-> D-Fructose 6-phosphate + H+ + Nicotinamide adenine dinucleotide - reduced | cytosol | 1.1.1.140 | k141_643_123 | -
Maltodextrin glucosidase (maltoheptaose) | H2O + Maltoheptaose -> D-Glucose + Maltohexaose | cytosol | 3.2.1.20 | k141_361_94 or k141_692_403 or k141_797_45 | -
Maltodextrin glucosidase (maltohexaose) | H2O + Maltohexaose -> D-Glucose + Maltopentaose | cytosol | 3.2.1.20 | k141_361_94 or k141_692_403 or k141_797_45 | -
Amylomaltase (maltopentaose) | Maltose + Maltopentaose -> D-Glucose + Maltohexaose | cytosol | 2.4.1.25 | k141_287_105 | -
Maltodextrin phosphorylase (maltohexaose) | Maltohexaose + Phosphate <-> D-Glucose 1-phosphate + Maltopentaose | cytosol | 2.4.1.1 | k141_287_104 | -
Maltodextrin phosphorylase (maltopentaose) | Maltopentaose + Phosphate <-> D-Glucose 1-phosphate + Maltotetraose | cytosol | 2.4.1.1 | k141_287_104 | -
Maltodextrin phosphorylase (maltoheptaose) | Maltoheptaose + Phosphate <-> D-Glucose 1-phosphate + Maltohexaose | cytosol | 2.4.1.1 | k141_287_104 | -
Phosphoglucomutase | D-Glucose 1-phosphate <-> D-Glucose 6-phosphate | cytosol | 5.4.2.2, 5.4.2.5, 5.4.2.8 | k141_160_105 or k141_252_98 or k141_476_127 or k141_499_159 or k141_499_59 or k141_643_133 or k141_733_328 or k141_90_1 | -
Fructoselysine phosphate deglycase | Fructoselysine Phosphate + H2O <-> D-Glucose 6-phosphate + L-Lysine | cytosol | - | k141_287_151 | -
Alpha,alpha-trehalose-phosphate synthase (UDP-forming) | D-Glucose 6-phosphate + UDPglucose -> H+ + Alpha,alpha'-Trehalose 6-phosphate + UDP | cytosol | 2.4.1.15 | k141_733_207 | -
Trehalose-6-phosphate hydrolase | H2O + Alpha,alpha'-Trehalose 6-phosphate -> D-Glucose 6-phosphate + D-Glucose | cytosol | 3.2.1.122, 3.2.1.93 | k141_797_45 | -
Trehalose-phosphatase | H2O + Alpha,alpha'-Trehalose 6-phosphate -> Phosphate + Trehalose | cytosol | 3.1.3.12 | k141_160_104 or k141_667_6 or k141_733_207 or k141_733_208 | -
Maltose trehalose isomerase | Trehalose <-> Maltose | cytosol | 5.4.99.16 | k141_733_157 or k141_797_45 | -
Amylomaltase (maltotriose) | Maltose + Maltotriose -> D-Glucose + Maltotetraose | cytosol | 2.4.1.25 | k141_287_105 | -
Amylomaltase (maltotetraose) | Maltose + Maltotetraose -> D-Glucose + Maltopentaose | cytosol | 2.4.1.25 | k141_287_105 | -
Maltodextrin glucosidase (maltopentaose) | H2O + Maltopentaose -> D-Glucose + Maltotetraose | cytosol | 3.2.1.20, 3.2.1.74 | k141_361_94 or k141_692_403 or k141_797_45 | -
Maltodextrin glucosidase (maltotetraose) | H2O + Maltotetraose -> D-Glucose + Maltotriose | cytosol | - | k141_361_94 or k141_692_403 or k141_797_45 | -
Maltodextrin glucosidase (maltotriose) | H2O + Maltotriose -> D-Glucose + Maltose | cytosol | 3.2.1.20 | k141_361_94 or k141_651_24 or k141_692_403 or k141_797_45 | -
Alpha,alpha-trehalase | H2O + Trehalose -> 2 D-Glucose | cytosol | 3.2.1.28 | k141_692_20 or k141_744_21 | -
TREP | Phosphate + Trehalose -> D-Glucose 1-phosphate + D-Glucose | cytosol | - | k141_160_104 | -
UDPglucose--hexose-1-phosphate uridylyltransferase | Alpha-D-Galactose 1-phosphate + UDPglucose <-> D-Glucose 1-phosphate + UDPgalactose | cytosol | 2.7.7.12 | k141_692_466 | -
UDPglucose 4-epimerase | UDPglucose <-> UDPgalactose | cytosol | 5.1.3.2 | k141_499_66 or k141_65_14 or k141_692_465 | -
Alpha-amylase (periplasm) | 1,4-alpha-D-glucan -> Maltohexaose | periplasm | - | k141_499_14 | -
Arbutin 6-phosphate glucohydrolase | Arbutin 6-phosphate + H2O -> D-Glucose 6-phosphate + Hydroquinone | cytosol | 3.2.1.86 | k141_493_104 or k141_499_165 or k141_598_147 or k141_643_112 or k141_733_30 or (k141_493_104 and k141_733_30) | -
N-acetylmuramate 6-phosphate hydrolase | N-acetylmuramate 6-phosphate + H2O -> N-Acetyl-D-glucosamine 6-phosphate + D-Lactate | cytosol | 4.2.1.126 | k141_320_157 | -
N-acetylglucosamine-6-phosphate deacetylase | N-Acetyl-D-glucosamine 6-phosphate + H2O -> Acetate + D-Glucosamine 6-phosphate | cytosol | 3.5.1.25 | k141_252_137 or k141_476_115 | -
Glucosamine-6-phosphate deaminase | D-Glucosamine 6-phosphate + H2O -> D-Fructose 6-phosphate + Ammonium | cytosol | 3.5.99.6 | k141_252_131 or k141_476_116 | -
N-acetylmannosamine 6-phosphate epimerase | N-Acetyl-D-mannosamine 6-phosphate <-> N-Acetyl-D-glucosamine 6-phosphate | cytosol | 5.1.3.9 | k141_252_56 | -
N-Acetylneuraminate lyase | N-Acetylneuraminate -> N-Acetyl-D-mannosamine + Pyruvate | cytosol | 4.1.3.3 | k141_252_54 | -
N-acetyl-D-mannosamine kinase | N-Acetyl-D-mannosamine + ATP -> N-Acetyl-D-mannosamine 6-phosphate + ADP + H+ | cytosol | 2.7.1.60 | k141_252_57 | -
Adenosine hydrolase | Adenosine + H2O -> Adenine + D-Ribose | cytosol | 3.2.2.1, 3.2.2.7, 3.2.2.8 | k141_338_159 or k141_476_100 or k141_733_478 | -
Ribokinase | ATP + D-Ribose -> ADP + H+ + Alpha-D-Ribose 5-phosphate | cytosol | 2.7.1.15 | k141_426_1 or k141_499_200 or k141_651_30 or k141_733_656 | -
Phosphopentomutase | Alpha-D-Ribose 1-phosphate <-> Alpha-D-Ribose 5-phosphate | cytosol | 5.4.2.2, 5.4.2.7 | k141_252_98 or k141_287_143 or k141_338_205 or k141_733_328 | -
Ribose 5-phosphate phosphatase | H2O + Alpha-D-Ribose 5-phosphate -> Phosphate + D-Ribose | cytosol | - | k141_476_113 or k141_499_142 or k141_643_133 or k141_692_399 or k141_733_601 | -
Alcohol dehydrogenase (butanol) | Butanol + Nicotinamide adenine dinucleotide <-> Butanal + H+ + Nicotinamide adenine dinucleotide - reduced | cytosol | 1.1.1.- | k141_160_22 or k141_499_36 | -
Aldehyde dehydrogenase (butanal, NAD) | Butanal + H2O + Nicotinamide adenine dinucleotide -> Butyrate (n-C4:0) + 2 H+ + Nicotinamide adenine dinucleotide - reduced | cytosol | - | k141_160_144 | -
Acetyl-CoA:butyrate-CoA transferase | Acetyl-CoA + Butyrate (n-C4:0) -> Acetate + Butanoyl-CoA | cytosol | 2.8.3.8 | k141_733_536 and k141_733_537 | -
Aldehyde dehydrogenase (phenylacetaldehyde, NAD) | H2O + Nicotinamide adenine dinucleotide + Phenylacetaldehyde <-> 2 H+ + Nicotinamide adenine dinucleotide - reduced + Phenylacetic acid | cytosol | 1.2.1.39, 1.2.1.5 | k141_160_144 or k141_160_88 or k141_320_139 or k141_338_235 or k141_361_180 or k141_499_35 | -
Phenylacetate-CoA ligase | ATP + Coenzyme A + Phenylacetic acid -> AMP + Phenylacetyl-CoA + Diphosphate | cytosol | 6.2.1.30 | k141_160_157 | -
Ring 1,2-phenylacetyl-CoA epoxidase (NADPH) | H+ + Nicotinamide adenine dinucleotide phosphate - reduced + O2 + Phenylacetyl-CoA -> H2O + Nicotinamide adenine dinucleotide phosphate + Ring 1,2-epoxyphenylacetyl-CoA | cytosol | - | k141_160_147 and k141_160_148 and k141_160_149 and k141_160_150 and k141_160_151 | -
Ring 1,2-epoxyphenylacetyl-CoA isomerase (oxepin-CoA forming) | Ring 1,2-epoxyphenylacetyl-CoA <-> 2-oxepin-2(3H)-ylideneacetyl-CoA | cytosol | - | k141_160_153 | -
Oxepin-CoA hydrolase/ 3-oxo-5,6-dehydrosuberyl-CoA semialdehyde dehydrogenase (NADP+) | 2-oxepin-2(3H)-ylideneacetyl-CoA + 2 H2O + Nicotinamide adenine dinucleotide phosphate -> 3-oxo-5,6-dehydrosuberyl-CoA + 2 H+ + Nicotinamide adenine dinucleotide phosphate - reduced | cytosol | - | k141_160_146 | -
3-oxo-5,6-dehydrosuberyl-CoA thiolase | 3-oxo-5,6-dehydrosuberyl-CoA + Coenzyme A -> 2,3-dehydroadipyl-CoA + Acetyl-CoA | cytosol | 2.3.1.223 | k141_160_153 and k141_160_156 | -
2,3-dehydroadipyl-CoA hydratase | 2,3-dehydroadipyl-CoA + H2O <-> (3S)-3-Hydroxyadipyl-CoA | cytosol | 4.2.1.17 | k141_160_152 or k141_65_69 or k141_733_648 | -
3-hydroxyadipyl-CoA dehydrogenase (NAD+) | (3S)-3-Hydroxyadipyl-CoA + Nicotinamide adenine dinucleotide <-> H+ + Nicotinamide adenine dinucleotide - reduced + 3-Oxoadipyl-CoA | cytosol | 1.1.1.157, 1.1.1.35 | k141_160_154 | -
Acetyl-CoA:acetoacetyl-CoA transferase | Acetoacetate + Acetyl-CoA -> Acetoacetyl-CoA + Acetate | cytosol | 2.8.3.8, 2.8.3.9 | k141_598_14 or (k141_733_536 and k141_733_537) | -
Acetyl-CoA:hexanoate-CoA transferase | Acetyl-CoA + Hexanoate (n-C6:0) -> Acetate + Hexanoyl-CoA (n-C6:0CoA) | cytosol | 2.8.3.8 | k141_733_536 and k141_733_537 | -
Phenylacetyl-CoA thioesterase | H2O + Phenylacetyl-CoA -> Coenzyme A + H+ + Phenylacetic acid | cytosol | - | k141_160_155 | -
Aldehyde dehydrogenase (propanal, NADP) | H2O + Nicotinamide adenine dinucleotide phosphate + Propanal -> 2 H+ + Nicotinamide adenine dinucleotide phosphate - reduced + Propionate (n-C3:0) | cytosol | - | k141_499_35 or k141_667_105 or k141_797_22 | -
Allantoate amidohydrolase | Allantoate + 2 H2O + 2 H+ -> CO2 + 2 Ammonium + (-)-Ureidoglycolate | cytosol | 3.5.3.9 | k141_304_12 or k141_304_13 | -
Altronate hydrolase | D-Altronate -> 2-Dehydro-3-deoxy-D-gluconate + H2O | cytosol | 4.2.1.7 | k141_667_32 | -
2-dehydro-3-deoxygluconokinase | 2-Dehydro-3-deoxy-D-gluconate + ATP -> 2-Dehydro-3-deoxy-D-gluconate 6-phosphate + ADP + H+ | cytosol | 2.7.1.178, 2.7.1.45 | k141_499_200 or k141_733_416 or k141_744_14 | -
L-fucose isomerase | D Arabinose <-> D-Ribulose | cytosol | 5.3.1.3 | k141_643_20 | -
L-arabinose isomerase | L-Arabinose <-> L-Ribulose | cytosol | 5.3.1.4, 5.3.1.5 | k141_338_128 | -
L-ribulokinase (L-ribulose) | ATP + L-Ribulose -> ADP + H+ + L-Ribulose 5-phosphate | cytosol | 2.7.1.16 | k141_338_127 or k141_598_170 | -
L-ribulose-phosphate 4-epimerase | L-Ribulose 5-phosphate <-> D-Xylulose 5-phosphate | cytosol | 5.1.3.4 | k141_287_137 or k141_338_129 or k141_499_26 or k141_797_91 | -
L-ascorbate 6-phosphate lactonase | L-ascorbate-6-phosphate + H2O -> 3-keto-L-gulonate-6-phosphate + H+ | cytosol | 3.1.1.- | k141_797_97 | -
3-keto-L-gulonate 6-phosphate decarboxylase | 3-keto-L-gulonate-6-phosphate + H+ -> CO2 + L-Xylulose 5-phosphate | cytosol | 4.1.1.85 | k141_499_24 or k141_797_93 | -
L-xylulose 5-phosphate 3-epimerase | L-Xylulose 5-phosphate -> L-Ribulose 5-phosphate | cytosol | 5.-.-.-, 5.1.3.22 | k141_499_25 or k141_797_92 | -
6-phospho-beta-glucosidase | 6-Phospho-beta-D-glucosyl-(1,4)-D-glucose + H2O -> D-Glucose 6-phosphate + D-Glucose | cytosol | - | k141_493_104 or k141_499_165 or k141_598_147 or k141_643_112 or k141_733_30 | -
3,5-cyclic-nucleotide phosphodiesterase | Cyclic diguanosine monophosphate + H2O -> 5-Phosphoguanylyl(3->5)guanosine + H+ | cytosol | - | k141_160_73 or k141_230_5 or k141_320_86 or k141_361_177 or k141_733_128 or k141_733_359 or k141_733_535 or k141_744_11 or k141_744_15 | -
Cinnamate dioxygenase | Trans-Cinnamate + H+ + Nicotinamide adenine dinucleotide - reduced + O2 -> Cis-3-(3-carboxyethenyl)-3,5-cyclohexadiene-1,2-diol + Nicotinamide adenine dinucleotide | cytosol | 1.14.12.19 | k141_320_46 and k141_320_48 and k141_320_49 and k141_320_50 | -
2,3-dihydroxycinnamate dehydrogenase | Cis-3-(3-carboxyethenyl)-3,5-cyclohexadiene-1,2-diol + Nicotinamide adenine dinucleotide -> 2,3-dihydroxicinnamic acid + H+ + Nicotinamide adenine dinucleotide - reduced | cytosol | 1.3.1.87 | k141_320_47 | -
Cytidine hydrolase | Cytidine + H2O -> Cytosine + D-Ribose | cytosol | 3.2.2.3, 3.2.2.8 | k141_338_159 or k141_476_100 or k141_733_478 | -
2,3-diaminopropionate amonnia lyase | 2,3-diaminopropionate + H2O + H+ -> 2 Ammonium + Pyruvate | cytosol | 4.3.1.15 | k141_493_74 | -
Diacetylchitobiose-6-phosphate hydrolase | Diacetylchitobiose-6-phosphate + H2O -> N-Acetyl-D-glucosamine 6-phosphate + N-Acetyl-D-glucosamine | cytosol | - | k141_733_30 | -
2,5-diketo-D-gluconate reductase | 2,5-diketo-D-gluconate + H+ + Nicotinamide adenine dinucleotide phosphate - reduced -> 2-Dehydro-L-gulonate + Nicotinamide adenine dinucleotide phosphate | cytosol | - | k141_200_1 or k141_667_104 | -
2-Dehydro-L-gulonate reductase to gluconate (NADH) | 2-Dehydro-L-gulonate + H+ + Nicotinamide adenine dinucleotide - reduced -> D-Gluconate + Nicotinamide adenine dinucleotide | cytosol | - | k141_528_6 | -
2-Dehydro-L-gulonate reductase to gluconate (NADPH) | 2-Dehydro-L-gulonate + H+ + Nicotinamide adenine dinucleotide phosphate - reduced -> D-Gluconate + Nicotinamide adenine dinucleotide phosphate | cytosol | - | k141_528_6 | -
2-dehydro-L-gulonate reductase (NADH) | 2-Dehydro-L-gulonate + H+ + Nicotinamide adenine dinucleotide - reduced -> L-Idonate + Nicotinamide adenine dinucleotide | cytosol | - | k141_528_6 | -
2-dehydro-L-gulonate reductase (NADPH) | 2-Dehydro-L-gulonate + H+ + Nicotinamide adenine dinucleotide phosphate - reduced -> L-Idonate + Nicotinamide adenine dinucleotide phosphate | cytosol | - | k141_528_6 | -
2,5-diketo-D-gluconate reductase (NADH) | 2,5-diketo-D-gluconate + H+ + Nicotinamide adenine dinucleotide - reduced -> 5-Dehydro-D-gluconate + Nicotinamide adenine dinucleotide | cytosol | - | k141_528_6 | -
2,5-diketo-D-gluconate reductase (NADPH) | 2,5-diketo-D-gluconate + H+ + Nicotinamide adenine dinucleotide phosphate - reduced -> 5-Dehydro-D-gluconate + Nicotinamide adenine dinucleotide phosphate | cytosol | 1.1.1.215 | k141_528_6 | -
Deoxyribokinase | ATP + Deoxyribose -> 2-Deoxy-D-ribose 5-phosphate + ADP + H+ | cytosol | 2.7.1.15 | k141_426_1 or k141_499_200 or k141_651_30 or k141_733_656 | -
Deoxyribose-phosphate aldolase | 2-Deoxy-D-ribose 5-phosphate -> Acetaldehyde + Glyceraldehyde 3-phosphate | cytosol | 4.1.2.4 | k141_338_207 | -
Phosphopentomutase 2 (deoxyribose) | 2-Deoxy-D-ribose 1-phosphate <-> 2-Deoxy-D-ribose 5-phosphate | cytosol | 5.4.2.7 | k141_338_205 | -
D(-)-tartrate dehydratase | D-tartrate -> H2O + Oxaloacetate | cytosol | 4.2.1.81 | k141_598_97 or k141_643_57 or k141_797_182 | -
D-fructose 1-phosphate phosphatase | D-Fructose 1-phosphate + H2O -> D-Fructose + Phosphate | cytosol | - | k141_499_142 or k141_643_133 or k141_692_399 or k141_733_601 | -
L-fucose isomerase | L-Fucose <-> L-fuculose | cytosol | 5.3.1.3 | k141_643_20 | -
L-fuculokinase | ATP + L-fuculose -> ADP + L-Fuculose 1-phosphate + H+ | cytosol | 2.7.1.51 | k141_643_19 | -
Beta-fructofuranosidase | H2O + Sucrose 6-phosphate -> D-Fructose + D-Glucose 6-phosphate | cytosol | 3.2.1.26 | k141_733_657 | -
Fructose-1-phosphate kinase | ATP + D-Fructose 1-phosphate -> ADP + D-Fructose 1,6-bisphosphate + H+ | cytosol | 2.7.1.56 | k141_287_149 or k141_733_484 | -
Fructoselysine 3-epimerase | Psicoselysine <-> Fructoselysine | cytosol | - | k141_287_150 | -
Fructoselysine Kinase | ATP + Fructoselysine -> ADP + Fructoselysine Phosphate + H+ | cytosol | - | k141_287_149 | -
Glycerol-2-phosphate phosphatase | Glycerol 2-phosphate + H2O -> Glycerol + Phosphate | cytosol | 3.1.3.19 | k141_320_55 | -
Glycerol 2-phosphate phosphatase (periplasmic) | Glycerol 2-phosphate + H2O -> Glycerol + Phosphate | periplasm | 3.1.3.19 | k141_361_113 or k141_797_245 | -
Galactarate dehydratase | D-Galactarate -> 5-Dehydro-4-deoxy-D-glucarate + H2O | cytosol | 4.2.1.42 | k141_252_146 or k141_36_10 | -
5-dehydro-4-deoxyglucarate aldolase | 5-Dehydro-4-deoxy-D-glucarate -> 2-Hydroxy-3-oxopropanoate + Pyruvate | cytosol | 4.1.2.20 | k141_252_148 | -
Hydroxypyruvate isomerase | Hydroxypyruvate <-> 2-Hydroxy-3-oxopropanoate | cytosol | 5.3.1.22 | k141_304_6 or k141_643_86 | -
Tartronate semialdehyde reductase | 2-Hydroxy-3-oxopropanoate + H+ + Nicotinamide adenine dinucleotide - reduced <-> (R)-Glycerate + Nicotinamide adenine dinucleotide | cytosol | 1.1.1.60 | k141_252_149 or k141_304_7 | -
L-galactonate oxidoreductase | L-Galactonate + Nicotinamide adenine dinucleotide -> H+ + Nicotinamide adenine dinucleotide - reduced + D-Tagaturonate | cytosol | 1.1.1. | k141_338_229 | -
Glucuronate isomerase (D-galacturonate) | D-Galacturonate <-> D-Tagaturonate | cytosol | 5.3.1.12 | k141_667_31 | -
Tagaturonate reductase | D-Altronate + Nicotinamide adenine dinucleotide <-> H+ + Nicotinamide adenine dinucleotide - reduced + D-Tagaturonate | cytosol | 1.1.1.58 | k141_598_160 | -
Galactonate dehydratase | D-Galactonate -> 2-Dehydro-3-deoxy-D-galactonate + H2O | cytosol | 4.2.1.140, 4.2.1.6 | k141_499_137 | -
2-dehydro-3-deoxygalactonokinase | 2-Dehydro-3-deoxy-D-galactonate + ATP -> 2-Dehydro-3-deoxy-D-galactonate 6-phosphate + ADP + H+ | cytosol | 2.7.1.178, 2.7.1.58 | k141_499_139 | -
Aldose-1-epimerase | Beta D-Galactose -> D-Galactose | periplasm | 5.1.3.3 | k141_692_468 | -
A-galactosidase (melibiose) | H2O + Melibiose -> D-Galactose + D-Glucose | cytosol | 3.2.1.22 | k141_361_94 or k141_692_403 or k141_797_185 | -
Galactokinase | ATP + D-Galactose <-> ADP + Alpha-D-Galactose 1-phosphate + H+ | cytosol | 2.7.1.6 | k141_692_467 or k141_733_325 | -
Glucarate dehydratase | D-Glucarate -> 5-Dehydro-4-deoxy-D-glucarate + H2O | cytosol | 4.2.1.40 | k141_643_34 or k141_643_35 | -
Galactitol-1-phosphate dehydrogenase | Galactitol 1-phosphate + Nicotinamide adenine dinucleotide <-> H+ + Nicotinamide adenine dinucleotide - reduced + D-Tagatose 6-phosphate | cytosol | 1.1.1.251 | k141_499_63 or k141_598_129 or k141_733_407 or k141_797_251 | -
Phosphofructokinase | ATP + D-Tagatose 6-phosphate -> ADP + H+ + D-Tagatose 1,6-biphosphate | cytosol | 2.7.1.11, 2.7.1.144, 2.7.1.56 | k141_287_149 or k141_651_66 or k141_733_18 or k141_733_411 | -
Glycolate oxidase | Glycolate + Ubiquinone-8 -> Glyoxylate + Ubiquinol-8 | cytosol | - | k141_667_141 or (k141_667_141 and k141_667_142 and k141_667_143) | -
Glycolate oxidase | Glycolate + Menaquinone 8 -> Glyoxylate + Menaquinol 8 | cytosol | - | k141_667_141 or (k141_667_141 and k141_667_142 and k141_667_143) | -
Glycolate oxidase | 2-Demethylmenaquinone 8 + Glycolate -> 2-Demethylmenaquinol 8 + Glyoxylate | cytosol | - | k141_667_141 or (k141_667_141 and k141_667_142 and k141_667_143) | -
3-phosphohydroxypyruvate phosphatase | 3-Phosphohydroxypyruvate + H2O -> Hydroxypyruvate + Phosphate | cytosol | - | k141_733_109 | -
Hydroxypyruvate reductase (NADH) | H+ + Hydroxypyruvate + Nicotinamide adenine dinucleotide - reduced -> (R)-Glycerate + Nicotinamide adenine dinucleotide | cytosol | 1.1.1.26, 1.1.1.29, 1.1.1.81 | k141_160_139 or k141_319_4 or k141_493_115 or k141_528_6 or k141_692_161 | -
Hydroxypyruvate reductase (NADPH) | H+ + Hydroxypyruvate + Nicotinamide adenine dinucleotide phosphate - reduced -> (R)-Glycerate + Nicotinamide adenine dinucleotide phosphate | cytosol | 1.1.1.79, 1.1.1.81 | k141_493_115 or k141_528_6 or k141_692_161 | -
Myo-Inositol:oxygen oxidoreductase | Myo-Inositol + O2 <-> D-Glucuronate + H2O + H+ | cytosol | 1.13.99.1 | k141_287_33 | -
Glucuronate isomerase (D-glucuronate) | D-Glucuronate <-> D-Fructuronate | cytosol | 5.3.1.12 | k141_667_31 | -
Mannonate oxidoreductase | D-Mannonate + Nicotinamide adenine dinucleotide <-> D-Fructuronate + H+ + Nicotinamide adenine dinucleotide - reduced | cytosol | 1.1.1.57 | k141_338_272 or k141_598_131 | -
B-galactosidase | H2O + Lactose -> D-Galactose + D-Glucose | cytosol | 3.2.1.108, 3.2.1.23 | k141_361_145 or k141_733_449 | -
B-galactosidase | H2O + Lactose -> D-Galactose + D-Glucose | periplasm | 3.2.1.108, 3.2.1.23 | k141_733_449 | -
Lyxose isomerase | L-Lyxose -> L-Xylulose | cytosol | 5.3.1.- | k141_651_53 | -
L-xylulokinase | ATP + L-Xylulose -> ADP + H+ + L-Xylulose 5-phosphate | cytosol | 2.7.1.53 | k141_338_127 or k141_499_23 | -
Malate decarboxylating oxidoreductase (decarboxylating) | D-Malate + Nicotinamide adenine dinucleotide -> CO2 + Nicotinamide adenine dinucleotide - reduced + Pyruvate | cytosol | 1.1.1.83 | k141_733_96 | -
2-O-alpha-mannosyl-6-phosphate-D-glycerate hydrolase | H2O + 2(alpha-D-Mannosyl-6-phosphate)-D-glycerate -> (R)-Glycerate + D-Mannose 6-phosphate | cytosol | 3.2.1.170 | k141_760_28 | -
Mannose 6-phosphate phosphatase | H2O + D-Mannose 6-phosphate -> D-Mannose + Phosphate | cytosol | - | k141_499_142 or k141_65_51 or k141_692_399 or k141_733_22 | -
Hexokinase (D-mannose:ATP) | ATP + D-Mannose -> ADP + H+ + D-Mannose 6-phosphate | cytosol | 2.7.1.1, 2.7.1.7 | k141_361_102 or k141_692_77 | -
Phosphomannomutase | D-Mannose 1-phosphate <-> D-Mannose 6-phosphate | cytosol | 5.4.2.8 | k141_252_98 or k141_733_311 or k141_733_328 | -
1-O-Methyl-Beta-D-glucuronidase | H2O + 1-O-methyl-Beta-D-glucuronate -> D-Glucuronate + Methanol | cytosol | - | k141_598_91 | -
Alcohol dehydrogenase (methanol) | Methanol + Nicotinamide adenine dinucleotide <-> Formaldehyde + H+ + Nicotinamide adenine dinucleotide - reduced | cytosol | 1.1.1.244 | k141_361_133 or k141_499_36 or k141_733_28 | -
D-mannonate hydrolyase | D-Mannonate -> 2-Dehydro-3-deoxy-D-gluconate + H2O | cytosol | 4.2.1.8 | k141_338_273 | -
2-Oxobutanoate formate lyase | 2-Oxobutanoate + Coenzyme A -> Formate + Propanoyl-CoA | cytosol | 2.3.1.54 | k141_320_9 or k141_36_20 or k141_692_277 or (k141_282_1 and k141_692_397) or (k141_36_20 and k141_692_397) or (k141_667_7 and k141_692_278) or (k141_692_277 and k141_692_278) or (k141_320_9 and k141_692_277 and k141_692_278) | -
Formyl-CoA Transferase | Formyl-CoA(4-) + Oxalate <-> Formate + Oxalyl-CoA | cytosol | 2.8.3.16 | k141_733_668 | -
Oxalyl-CoA decarboxylase | H+ + Oxalyl-CoA -> CO2 + Formyl-CoA(4-) | cytosol | 4.1.1.8 | k141_733_667 | -
Phytase (periplasm) | 6 H2O + Myo-Inositol hexakisphosphate -> Myo-Inositol + 6 Phosphate | periplasm | - | k141_692_200 | -
Propane-1,2-diol:NADP+ 1-oxidoreductase | H+ + D-Lactaldehyde + Nicotinamide adenine dinucleotide phosphate - reduced -> (R)-Propane-1,2-diol + Nicotinamide adenine dinucleotide phosphate | cytosol | 1.1.1 | k141_361_163 or k141_667_104 | -
Phenylpropanoate Dioxygenase | H+ + Nicotinamide adenine dinucleotide - reduced + O2 + Phenylpropanoate -> Cis-3-(3-carboxyethyl)-3,5-cyclohexadiene-1,2-diol + Nicotinamide adenine dinucleotide | cytosol | 1.14.12.19 | k141_320_46 and k141_320_48 and k141_320_49 and k141_320_50 | -
2,3-dihydroxyphenylpropionate dehydrogenase | Cis-3-(3-carboxyethyl)-3,5-cyclohexadiene-1,2-diol + Nicotinamide adenine dinucleotide -> 3-(2,3-Dihydroxyphenyl)propanoate + H+ + Nicotinamide adenine dinucleotide - reduced | cytosol | 1.3.1.87 | k141_320_47 | -
Ribose 5-phosphate phosphatase | H2O + Alpha-D-Ribose 5-phosphate -> Phosphate + D-Ribose | periplasm | - | k141_361_113 or k141_797_245 | -
L-rhamnose isomerase | L-Rhamnose <-> L-Rhamnulose | cytosol | 5.3.1.14 | k141_651_53 | -
Rhamnulokinase | ATP + L-Rhamnulose -> ADP + H+ + L-Rhamnulose 1-phosphate | cytosol | 2.7.1.5 | k141_651_54 | -
Ribulose-5-Phosphate Phosphatase | H2O + D-Ribulose 5-phosphate -> Phosphate + D-Ribulose | cytosol | - | k141_733_601 | -
Sucrose hydrolyzing enzyme | H2O + Sucrose -> D-Fructose + D-Glucose | cytosol | 2.4.1.10, 2.4.1.4, 2.4.1.9, 3.2.1.10, 3.2.1.20, 3.2.1.26, 3.2.1.48 | k141_733_657 or k141_797_45 | -
D Tagatose 1 phosphate kinase | ATP + D-Tagatose-1-phosphate -> ADP + 3 H+ + D-Tagatose 1,6-biphosphate | cytosol | - | k141_733_18 | -
L(+)-tartrate dehydratase | L-tartrate -> H2O + Oxaloacetate | cytosol | 4.2.1.32 | k141_667_59 and k141_667_60 | -
Taurine dioxygenase | 2-Oxoglutarate + O2 + Taurine -> Aminoacetaldehyde + CO2 + H+ + Sulfite + Succinate | cytosol | 1.14.11.17 | k141_361_125 | -
Alpha,alpha-trehalase (periplasm) | H2O + Trehalose -> 2 D-Glucose | periplasm | 3.2.1.28 | k141_692_20 | -
UDP-N-acetyl-D-galactosamine pyrophosphohydrolase (periplasm) | H2O + UDP-N-acetyl-D-galactosamine -> N-Acetyl-D-galactosamine 1-phosphate + 2 H+ + UMP | periplasm | 3.6.1.45 | k141_361_18 | -
N-acetyl-D-galactosamine 1-phosphatase (periplasm) | N-Acetyl-D-galactosamine 1-phosphate + H2O -> N-Acetyl-D-galactosamine + Phosphate | periplasm | 3.1.3.10 | - | -
UDP-N-acetyl-D-glucosamine pyrophosphohydrolase (periplasm) | H2O + UDP-N-acetyl-D-glucosamine -> N-Acetyl-D-glucosamine 1-phosphate + 2 H+ + UMP | periplasm | 3.6.1.45 | k141_361_18 | -
UDPgalactose pyrophosphohydrolase | H2O + UDPgalactose -> Alpha-D-Galactose 1-phosphate + 2 H+ + UMP | periplasm | 3.6.1.45 | k141_361_18 | -
D-galactose 1-phosphatase | Alpha-D-Galactose 1-phosphate + H2O -> D-Galactose + Phosphate | periplasm | 3.1.3.94 | k141_692_180 | -
UDPglucose pyrophosphohydrolase | H2O + UDPglucose -> D-Glucose 1-phosphate + 2 H+ + UMP | periplasm | 3.6.1.45, 3.6.1.8, 3.6.1.9 | k141_361_18 | -
UDP-D-glucuronate pyrophosphohydrolase (periplasm) | H2O + UDP-D-glucuronate -> D-Glucuronate 1-phosphate + 2 H+ + UMP | periplasm | - | k141_361_18 | -
Uridine hydrolase | H2O + Uridine -> D-Ribose + Uracil | cytosol | 3.2.2.3 | k141_338_159 or k141_476_100 or k141_733_478 | -
Acyl-CoA dehydrogenase (pentanoyl-CoA) | Flavin adenine dinucleotide oxidized + Pentanoyl-CoA <-> Flavin adenine dinucleotide reduced + Pent-2-enoyl-CoA | cytosol | - | k141_330_76 or k141_338_149 | -
Xylose isomerase | D-Xylose <-> D-Xylulose | cytosol | 5.3.1.5 | k141_499_8 | -
Xylulokinase | ATP + D-Xylulose -> ADP + H+ + D-Xylulose 5-phosphate | cytosol | 2.7.1.17 | k141_338_127 or k141_499_7 | -
Gamma-glutamyl-gamma aminobutyric acid dehydrogenase | Gamma-glutamyl-gamma-butyraldehyde + H2O + Nicotinamide adenine dinucleotide phosphate <-> Gamma-glutamyl-gamma aminobutyric acid + 2 H+ + Nicotinamide adenine dinucleotide phosphate - reduced | cytosol | 1.2.1.- | k141_160_88 | -
Gamma-glutamyl-gamma-aminobutyric acid hydrolase | Gamma-glutamyl-gamma aminobutyric acid + H2O -> 4-Aminobutanoate + L-Glutamate | cytosol | 3.5.1.94 | k141_160_86 | -
Gamma glutamyl putrescine synthase | ATP + L-Glutamate + Putrescine -> ADP + Gamma-glutamyl-putrescine + H+ + Phosphate | cytosol | 6.3.1.11 | k141_160_85 | -
Gamma glutamyl putrescine oxidase | Gamma-glutamyl-putrescine + H2O + O2 -> Gamma-glutamyl-gamma-butyraldehyde + Hydrogen peroxide + Ammonium | cytosol | - | k141_160_89 | -